One subsystem of YL44 (AGStecher/OMM12-Resource), a genome-scale metabolic model of Akkermansia muciniphila: 18 reactions and 2 genes.

- H2O + O2 + Tryptamine → H2O2 + NH3 + Indoleacetaldehyde in the cytosol. Tryptamine:oxygen oxidoreductase(deaminating)(flavin-containing) (EC 1.4.3.4, 1.4.3.9), encoded by QQR32890_1 or QQR33577_1. KEGG R02173; MetaNetX MNXR104952.
- H2O + O2 + Tyramine → H2O2 + NH3 + 4-Hydroxyphenylacetaldehyde in the cytosol. Tyramine:oxygen oxidoreductase(deaminating)(flavin-containing) (EC 1.4.3.4, 1.4.3.9), encoded by QQR32890_1 or QQR33577_1. KEGG R02382; MetaNetX MNXR104996.
- H2O + O2 + Aminoacetone → H2O2 + NH3 + 2-Oxopropanal in the cytosol. Aminoacetone:oxygen oxidoreductase(deaminating)(flavin-containing) (EC 1.4.3.4, 1.4.3.9), encoded by QQR32890_1 or QQR33577_1. KEGG R02529; MetaNetX MNXR95149.
- H2O + O2 + Arterenol → H2O2 + NH3 + 3,4-Dihydroxymandelaldehyde in the cytosol. 4-[(1R)-2-Amino-1-hydroxyethyl]-1,2-benzenediol:oxygen oxidoreductase(deaminating)(flavin-containing) (EC 1.4.3.4, 1.4.3.9), encoded by QQR32890_1 or QQR33577_1. KEGG R02532; MetaNetX MNXR94988.
- H2O + O2 + Phenethylamine → H2O2 + NH3 + alpha-Tolualdehyde in the cytosol. Phenethylamine:oxygen oxidoreductase (deaminating) (EC 1.4.3.4, 1.4.3.9), encoded by QQR32890_1 or QQR33577_1. KEGG R02613; MetaNetX MNXR102461.
- H2O + O2 + Serotonin → H2O2 + NH3 + 5-Hydroxyindoleacetaldehyde in the cytosol. 5-Hydroxytryptamine:oxygen oxidoreductase(deaminating)(flavin-containing) (EC 1.4.3.4, 1.4.3.9), encoded by QQR32890_1 or QQR33577_1. KEGG R02908; MetaNetX MNXR95082.
- H2O + O2 + L-Adrenaline → H2O2 + 3,4-Dihydroxymandelaldehyde + Methanamine in the cytosol. 4-[(1R)-1-Hydroxy-2-(methylamino)ethyl]-1,2-benzenediol:oxygen oxidoreductase(deaminating)(flavin-containing) (EC 1.4.3.4, 1.4.3.9), encoded by QQR32890_1 or QQR33577_1. KEGG R02919; MetaNetX MNXR107825.
- H2O + O2 + N-Acetylputrescine → H2O2 + NH3 + N4-Acetylaminobutanal in the cytosol. N-Acetylputrescine:oxygen oxidoreductase(deaminating)(flavin-containing) (EC 1.4.3.4, 1.4.3.9), encoded by QQR32890_1 or QQR33577_1. KEGG R04025; MetaNetX MNXR95900.
- H2O + O2 + Dopamine → H2O2 + NH3 + Protocatechuatealdehyde in the cytosol. 4-(2-Aminoethyl)-1,2-benzenediol:oxygen oxidoreductase(deaminating)(flavin-containing) (EC 1.4.3.4, 1.4.3.9), encoded by QQR32890_1 or QQR33577_1. KEGG R04300; MetaNetX MNXR94989.
- H2O + O2 + 3-Methylhistamine → H2O2 + NH3 + Methylimidazoleacetaldehyde in the cytosol. N-Methylhistamine:oxygen oxidoreductase (deaminating) (copper-containing) (EC 1.4.3.4, 1.4.3.9), encoded by QQR32890_1 or QQR33577_1. KEGG R04674; MetaNetX MNXR109037.
- H2O + O2 + 3-Methoxytyramine → H2O2 + NH3 + 3-Methoxy-4-hydroxyphenylacetaldehyde in the cytosol. 3-Methoxytyramine:oxygen oxidoreductase (deaminating) (copper-containing) (EC 1.4.3.4, 1.4.3.9), encoded by QQR32890_1 or QQR33577_1. KEGG R04890; MetaNetX MNXR94931.
- H2O + O2 + L-Normetanephrine → H2O2 + NH3 + 3-Methoxy-4-hydroxyphenylglycolaldehyde in the cytosol. L-Normetanephrine:oxygen oxidoreductase (deaminating) (copper-containing) (EC 1.4.3.4, 1.4.3.9), encoded by QQR32890_1 or QQR33577_1. KEGG R04893; MetaNetX MNXR109198.
- H2O + O2 + L-Metanephrine → H2O2 + Methanamine + 3-Methoxy-4-hydroxyphenylglycolaldehyde in the cytosol. L-Metanephrine:oxygen oxidoreductase (deaminating) (flavin-containing) (EC 1.4.3.4, 1.4.3.9), encoded by QQR32890_1 or QQR33577_1. KEGG R04894; MetaNetX MNXR109199.
- O2 + 3-Hydroxykynurenamine → H2O2 + NH3 + Quinoline-4,8-diol in the cytosol. 3-Hydroxykynurenamine:oxygen oxidoreductase(deaminating)(flavin-containing) (EC 1.4.3.4, 1.4.3.9), encoded by QQR32890_1 or QQR33577_1. KEGG R04907; MetaNetX MNXR94907.
- O2 + 5-Hydroxykynurenamine → H2O2 + NH3 + Quinoline-4,6-diol in the cytosol. 5-Hydroxykynurenamine:oxygen oxidoreductase(deaminating)(flavin-containing) (EC 1.4.3.4, 1.4.3.9), encoded by QQR32890_1 or QQR33577_1.
- H2O + O2 + Didemethylcitalopram → H2O2 + NH3 + Citalopram aldehyde in the cytosol. didemethylcitalopram:oxygen oxidoreductase(deaminating)(flavin-containing) (EC 1.4.3.4, 1.4.3.9), encoded by QQR32890_1 or QQR33577_1. KEGG R08348; MetaNetX MNXR97217.
- H2O + O2 + Citalopram → H2O2 + Citalopram aldehyde + (CH3)2NH in the cytosol. Citalopram:oxygen oxidoreductase(deaminating)(flavin-containing) (EC 1.4.3.4, 1.4.3.9), encoded by QQR32890_1 or QQR33577_1. KEGG R08346; MetaNetX MNXR111897.
- H2O + O2 + Demethylcitalopram → H2O2 + Methanamine + Citalopram aldehyde in the cytosol. Demethylcitalopram:oxygen oxidoreductase(deaminating)(flavin-containing) (EC 1.4.3.4, 1.4.3.9), encoded by QQR32890_1 or QQR33577_1. KEGG R08347; MetaNetX MNXR111898.

Genes: QQR32890_1, QQR33577_1

Subsystem: phenylethylamine degradation I